model (SysBioChalmers/EnzymeConstrained_humanModels): Sphingolipid metabolism
Organism: Homo sapiens
98 reactions and 104 genes.

1. HMR_0735, EC 2.7.8.27
   ceramide pool + PC-LD pool → 1,2-diacylglycerol-LD-TAG pool + SM pool  (Golgi apparatus)
   Genes: SGMS2 or SGMS1
   Evidence: PMID 17449912, 14976195, 14685263, 4339164, 4817756

2. HMR_0738, EC 2.3.1.50
   H+ + palmitoyl-CoA + serine → 3-dehydrosphinganine + CO2 + CoA  (cytosol)
   Genes: SPTLC1 and SPTLC2 and SPTLC3
   Evidence: PMID 17023427, 9363775, 17331073, 11242114, 10722674, 12704216, 1317856

3. HMR_0741, EC 1.1.1.102
   3-dehydrosphinganine + H+ + NADPH → NADP+ + sphinganine  (cytosol)
   Genes: KDSR
   Evidence: PMID 15328338, 1317856

4. HMR_0744, EC 2.7.1.91
   ATP + sphinganine → ADP + H+ + sphinganine-1-phosphate  (cytosol)
   Genes: SPHK2 or DBP or SPHK1
   Evidence: PMID 10947957, 10751414, 10802064, 11410609, 2061324

5. HMR_0746, EC 3.1.3.4
   H2O + sphinganine-1-phosphate → Pi + sphinganine  (cytosol)
   Genes: PLPP1 or LPIN2 or LPIN3 or LPIN1 or PLPP2 or PLPP3
   Evidence: PMID 12411432, 12815058, 7575445

6. Sphingosine N-Acyltransferase (HMR_0750), EC 2.3.1.24
   acyl-CoA-LD-SM pool + sphinganine → CoA + dihydroceramide pool + H+  (cytosol)
   Genes: CERS4 or CERS5 or CERS2 or CERS6 or CERS1
   Evidence: PMID 16793762, 16100120, 18165233, 1317856, 9655376

7. HMR_0715, EC 1.14.-.-
   dihydroceramide pool + H+ + NADPH + O2 → H2O + NADP+ + phytoceramide pool  (cytosol)
   Genes: DEGS1
   Evidence: PMID 15063729

8. HMR_0716, EC 3.5.1.23
   H+ + H2O + phytoceramide pool → fatty acid-LD-SM pool + phytosphingosine  (cytosol)
   Genes: ACER3 or ASAH1 or ACER2
   Evidence: PMID 11356846

9. Ceramidase (HMR_0753), EC 3.5.1.23
   dihydroceramide pool + H+ + H2O ⇌ fatty acid-LD-SM pool + sphinganine  (cytosol)
   Genes: ACER3 or ASAH1 or ACER2
   Evidence: PMID 12133002, 4475632, 5810070

10. HMR_0754, EC 1.14.-.-
   dihydroceramide pool + H+ + NADPH + O2 → ceramide pool + 2 H2O + NADP+  (cytosol)
   Genes: DEGS1
   Evidence: PMID 11937514, 9188692, 16137923, 9312549, 9677340, 8449895, 10880336, 10722759

11. HMR_0736, EC 2.7.8.27
   ceramide pool + PC-LD pool → 1,2-diacylglycerol-LD-TAG pool + SM pool  (cytosol)
   Genes: SGMS2 or SGMS1
   Evidence: PMID 17449912, 14685263, 19233134, 4339164, 4817756, 17982138

12. Sphingomyelin Phosphodiesterase (HMR_0795), EC 3.1.4.12
   H2O + SM pool → ceramide pool + H+ + phosphocholine  (cytosol)
   Genes: SMPD2 or SMPD4 or SMPD1
   Evidence: PMID 10823942, 12885774, 37279

13. Sphingosine N-Acyltransferase (HMR_0758), EC 2.3.1.24
   ceramide pool + CoA + H+ → acyl-CoA-LD-SM pool + sphingosine  (cytosol)
   Genes: CERS4 or CERS5 or CERS2 or CERS6 or CERS1
   Evidence: PMID 17713573, 1317856, 9655376

14. HMR_0773, EC 2.7.1.91
   ATP + sphingosine → ADP + H+ + sphingosine-1-phosphate  (cytosol)
   Genes: SPHK2 or DBP or SPHK1
   Evidence: PMID 10947957, 10751414, 10802064, 11410609, 2061324

15. HMR_0775, EC 3.1.3.4
   H2O + sphingosine-1-phosphate → Pi + sphingosine  (cytosol)
   Genes: PLPP1 or LPIN2 or LPIN3 or LPIN1 or PLPP2 or PLPP3
   Evidence: PMID 9705349

16. HMR_0779, EC 4.1.2.27
   sphingosine-1-phosphate → ethanolamine-phosphate + hexadecenal  (cytosol)
   Genes: SGPL1
   Evidence: PMID 18558101, 11018465, 2061324, 5432798

17. HMR_0748, EC 4.1.2.27
   ethanolamine-phosphate + hexadecanal → sphinganine-1-phosphate  (cytosol)
   Genes: SGPL1
   Evidence: PMID 8558101, 11018465, 2061324, 5432798

18. HMR_0781, EC 1.3.1.27
   H+ + hexadecenal + NADPH → hexadecanal + NADP+  (cytosol)

19. HMR_0760, EC 2.7.1.138
   ATP + ceramide pool → ADP + ceramide-1P pool + H+  (cytosol)
   Genes: CERK
   Evidence: PMID 11956206

20. Phosphatidate Phosphatase (HMR_0767), EC 3.1.3.4
   ceramide-1P pool + H2O → ceramide pool + Pi  (cytosol)
   Genes: PLPP1 or LPIN2 or PLPPR2 or PLPPR3 or LPIN3 or LPIN1 or PLPP2 or PLPP5 or PLPP3 or PLPP4
   Evidence: PMID 8403799

21. Ceramide Glucosyltransferase (HMR_0761), EC 2.4.1.80
   ceramide pool + UDP-glucose → glucosylceramide pool + H+ + UDP  (cytosol)
   Genes: UGCG
   Evidence: PMID 10856719

22. HMR_0762, EC 3.2.1.45
   glucosylceramide pool + H2O → ceramide pool + glucose  (cytosol)
   Genes: GBA2 or GBA1
   Evidence: PMID 12133002, 4475632, 5810070

23. HMR_8245
   H+ + H2O + SM pool → fatty acid-LD-TG1 pool + sphingosylphosphorylcholine  (cytosol)

24. HMR_8246, EC 3.1.4.12
   H2O + sphingosylphosphorylcholine → H+ + phosphocholine + sphingosine  (cytosol)
   Genes: SMPD2 or SMPD4 or SMPD1

25. HMR_8219
   dihydroceramide pool + NADP+ → ceramide pool + H+ + NADPH  (cytosol)
   Genes: DEGS1

26. HMR_8220
   dihydroceramide pool + FAD → ceramide pool + FADH2  (cytosol)
   Genes: DEGS1

27. Phosphatidate Phosphatase (HMR_0783), EC 3.1.3.4
   H2O + sphingosine-1-phosphate → Pi + sphingosine  (extracellular)
   Genes: PLPP1 or PLPP2 or PLPP3
   Evidence: PMID 9705349

28. HMR_8147, EC 2.4.1.-
   glucosylceramide pool + UDP-galactose → H+ + LacCer pool + UDP  (Golgi apparatus)
   Genes: B3GNT3

29. HMR_8148, EC 2.4.1.228
   LacCer pool + UDP-galactose → globotriaosylceramide + H+ + UDP  (Golgi apparatus)
   Genes: A4GALT

30. HMR_8149, EC 2.4.1.79
   globotriaosylceramide + UDP-N-acetyl-D-galactosamine → globoside + H+ + UDP  (Golgi apparatus)
   Genes: B3GALNT1

31. HMR_8150, EC 2.4.1.-
   globoside + UDP-galactose → galactosylgloboside + H+ + UDP  (Golgi apparatus)
   Genes: B3GALT5

32. HMR_8151, EC 2.4.1.-
   galactosylgloboside + UDP-N-acetylglucosamine → glcnac-gal-globoside + H+ + UDP  (Golgi apparatus)
   Genes: B3GNT3

33. HMR_8152, EC 2.4.1.-
   glcnac-gal-globoside + UDP-galactose → gal-glcnac-gal-globoside + H+ + UDP  (Golgi apparatus)
   Genes: B3GNT3

34. HMR_8155, EC 2.4.99.4
   CMP-N-acetylneuraminate + galactosylgloboside → CMP + H+ + sialyl-galactosylgloboside  (Golgi apparatus)
   Genes: ST3GAL1 or ST3GAL4 or ST3GAL2

35. HMR_8194, EC 2.4.1.-
   globoside + N-acetylgalactosamine → beta-GalNAc-globoside + H2O  (Golgi apparatus)
   Genes: B3GNT3

36. HMR_8198, EC 2.4.1.88
   globoside + UDP-N-acetyl-D-galactosamine → alpha-GalNAc-globoside + H+ + UDP  (Golgi apparatus)
   Genes: GBGT1

37. HMR_8249, EC 2.4.1.-
   globotriaosylceramide + UDP-galactose → galthcrm heparan sulfate + H+ + UDP  (Golgi apparatus)
   Genes: B3GNT3

38. HMR_8250, EC 2.4.1.-
   galthcrm heparan sulfate + UDP-galactose → galgalthcrm heparan sulfate + H+ + UDP  (Golgi apparatus)
   Genes: B3GNT3

39. HMR_8251, EC 2.4.1.-
   galgalthcrm heparan sulfate + UDP-galactose → galgalgalthcrm heparan sulfate + H+ + UDP  (Golgi apparatus)
   Genes: B3GNT3

40. HMR_8165, EC 2.4.1.92
   LacCer pool + UDP-N-acetyl-D-galactosamine → GA2 + H+ + UDP  (Golgi apparatus)
   Genes: B4GALNT1

41. HMR_8166, EC 2.4.1.62
   GA2 + UDP-galactose → GA1 + H+ + UDP  (Golgi apparatus)
   Genes: B3GALT4

42. HMR_8167, EC 2.4.99.4
   CMP-N-acetylneuraminate + GA1 → CMP + GM1b + H+  (Golgi apparatus)
   Genes: ST3GAL1 or ST3GAL4 or ST3GAL2

43. HMR_8168, EC 2.4.99.-, 2.4.99.7
   CMP-N-acetylneuraminate + GM1b → CMP + GD1alpha + H+  (Golgi apparatus)
   Genes: ST6GALNAC5 or ST6GALNAC4 or ST6GALNAC6

44. HMR_8172, EC 2.4.99.-
   CMP-N-acetylneuraminate + GA2 → CMP + GM2alpha + H+  (Golgi apparatus)
   Genes: ST6GALNAC2

45. HMR_8173, EC 2.4.1.-
   GM2alpha + UDP-galactose → GM1alpha + H+ + UDP  (Golgi apparatus)
   Genes: B3GNT3

46. HMR_8184, EC 2.4.99.9
   CMP-N-acetylneuraminate + LacCer pool → CMP + GM3 + H+  (Golgi apparatus)
   Genes: ST3GAL5

47. HMR_8179
   CMP-N-acetylneuraminate + GM3 → CMP + GD3 + H+  (Golgi apparatus)
   Genes: ST8SIA1

48. HMR_8180, EC 2.4.99.-
   CMP-N-acetylneuraminate + GD3 → CMP + GT3 + H+  (Golgi apparatus)
   Genes: ST8SIA5

49. HMR_8192, EC 2.4.1.92
   GT3 + UDP-N-acetyl-D-galactosamine → GT2 + H+ + UDP  (Golgi apparatus)
   Genes: B4GALNT1

50. HMR_8228
   acetyl-CoA + GT3 → 9-O-acetylated-GT3 + CoA  (Golgi apparatus)
   Genes: SLC33A1

51. HMR_8191, EC 2.4.1.92
   GD3 + UDP-N-acetyl-D-galactosamine → GD2 + H+ + UDP  (Golgi apparatus)
   Genes: B4GALNT1

52. HMR_8186, EC 2.4.1.62
   GD2 + UDP-galactose → GD1b + H+ + UDP  (Golgi apparatus)
   Genes: B3GALT4

53. HMR_8189, EC 2.4.99.4
   CMP-N-acetylneuraminate + GD1b → CMP + GT1b + H+  (Golgi apparatus)
   Genes: ST3GAL1 or ST3GAL4 or ST3GAL2

54. HMR_8178, EC 2.4.99.-
   CMP-N-acetylneuraminate + GT1b → CMP + GQ1balpha + H+  (Golgi apparatus)
   Genes: ST6GALNAC6

55. HMR_8226
   acetyl-CoA + GD3 → 9-O-acetylated-GD3 + CoA  (Golgi apparatus)
   Genes: SLC33A1

56. HMR_8190, EC 2.4.1.92
   GM3 + UDP-N-acetyl-D-galactosamine → GM2 + UDP  (Golgi apparatus)
   Genes: B4GALNT1

57. HMR_8185, EC 2.4.1.62
   GM2 + UDP-galactose → GM1 + UDP  (Golgi apparatus)
   Genes: B3GALT4

58. HMR_8188, EC 2.4.99.4
   CMP-N-acetylneuraminate + GM1 → CMP + GD1a  (Golgi apparatus)
   Genes: ST3GAL1 or ST3GAL4 or ST3GAL2

59. HMR_8175, EC 2.4.99.-
   CMP-N-acetylneuraminate + GD1a → CMP + GT1aalpha + H+  (Golgi apparatus)
   Genes: ST6GALNAC6

60. HMR_8201, EC 3.2.1.49
   alpha-GalNAc-globoside + H+ + UDP → globoside + UDP-N-acetyl-D-galactosamine  (lysosome)
   Genes: NAGA

61. HMR_8206, EC 2.8.2.11
   D-galactosyl-N-acylsphingosine + PAPS → H+ + PAP + sulfatide galactocerebroside  (Golgi apparatus)
   Genes: GAL3ST1

62. HMR_8209
   H2O + sulfatide galactocerebroside → D-galactosyl-N-acylsphingosine + H+ + sulfate  (lysosome)
   Genes: ARSA

63. HMR_8210, EC 3.2.1.46
   D-galactosyl-N-acylsphingosine + H2O → ceramide pool + galactose  (lysosome)
   Genes: GALC

64. HMR_8211
   ceramide pool + H+ + H2O → fatty acid-LD-TG1 pool + sphingosine  (lysosome)
   Genes: ASAH1

65. N-Acylsphingosine Amidohydrolase (ASAH1), EC 3.5.1.23
   ceramide pool + H2O → sphingosine + R Total  (lysosome)
   Genes: ASAH1
   Evidence: PMID 8955159

66. HMR_8212, EC 2.8.2.11
   digalactosylceramide + PAPS → digalactosylceramidesulfate + H+ + PAP  (Golgi apparatus)
   Genes: GAL3ST1

67. HMR_8217, EC 3.2.1.22
   digalactosylceramide + H2O → D-galactosyl-N-acylsphingosine + galactose  (lysosome)
   Genes: GLA

68. HMR_8224
   acetyl-CoA + GD3 → 9-O-acetylated-GD3 + CoA  (cytosol)
   Genes: SLC33A1

69. HMR_8227
   acetyl-CoA + GT3 → 9-O-acetylated-GT3 + CoA  (cytosol)
   Genes: SLC33A1

70. HMR_8233, EC 3.1.3.-
   H2O + sphinganine-1-phosphate → Pi + sphinganine  (endoplasmic reticulum)
   Genes: SGPP1

71. HMR_8235, EC 3.1.3.-
   H2O + sphingosine-1-phosphate → Pi + sphingosine  (endoplasmic reticulum)
   Genes: SGPP1

72. HMR_8238, EC 4.1.2.27
   H2O + sphingosine-1-phosphate → ethanolamine-phosphate + H+ + palmitate  (endoplasmic reticulum)
   Genes: SGPL1

73. HMR_8248, EC 2.4.1.80
   ceramide pool + UDP-glucose → glucosylceramide pool + H+ + UDP  (endoplasmic reticulum)
   Genes: UGCG

74. HMR 0765 (HMR_0765), EC 2.4.1.-
   glucosylceramide pool + UDP-galactose → H+ + LacCer pool + UDP  (endoplasmic reticulum)
   Genes: GLT8D1 or B4GALT7 or PIGV or PIGB or POMGNT1 or B4GALT1 or UGGT2 or GALNT7 or B4GALT2 or B4GALT6 or PIGZ or B4GALT4 or STT3A or UGGT1 or PIGM or OGT or GBGT1 or B3GNT7 or B4GALT5 or B4GALT3 or B3GALNT2 or POGLUT1 or STT3B or B4GALNT2 or MGAT5B or B3GNT2 or POFUT3 or QTGAL or B3GNT4 or B3GNT5 or B3GNT3 or B4GALNT4 or B3GALT5 or B3GLCT or FUT4 or POFUT4 or B3GNT9
   Evidence: PMID 10856719

75. Beta-1, 4 N-Acetylgalactosaminyltransferase (GALGT1), EC 2.4.1.92
   UDP-N-acetyl-D-galactosamine + Galactosyl Glucosyl Ceramide → GA2 + H+ + UDP  (Golgi apparatus)
   Genes: B4GALNT1
   Evidence: PMID 1601877, 8702839

76. Alkaline Ceramidase 1 (Acer1) Or Alkaline Ceramidase 3 (Acer3) (ACER11r)
   ceramide pool + H2O → sphingosine + R Total  (endoplasmic reticulum)
   Genes: ACER3

77. Alkaline Ceramidase 2 (Acer2) Or Alkaline Ceramidase 3 (Acer3) (ACER22g)
   H2O + dihydroceramide pool → R Total + sphinganine  (Golgi apparatus)
   Genes: ACER3 or ACER2

78. Beta-Galactosidase, Lysosomal (BGAL1l)
   H2O + Ganglioside Gm1 → galactose + N-Acetyl-Beta-D-Galactosaminyl-(1->4)-[Alpha-N-Acetylneuraminosyl-(2->3)]-Beta-D-Galactosyl-Beta-D-Glucosyl-(1<->1)-Ceramide Anion  (lysosome)
   Genes: CTSA or GALNS or GLB1 or GM2A or PSAP or NEU1

79. Hexosaminidase A, Lysosomal (HEXA1l)
   H2O + N-Acetyl-Beta-D-Galactosaminyl-(1->4)-[Alpha-N-Acetylneuraminosyl-(2->3)]-Beta-D-Galactosyl-Beta-D-Glucosyl-(1<->1)-Ceramide Anion → GM3 + N-acetylgalactosamine  (lysosome)
   Genes: HEXB and GM2A and HEXA

80. Sialidase, Lysosomal (Neu1) (NEU11l)
   GM3 + H2O → N-acetylneuraminate + Galactosyl Glucosyl Ceramide  (lysosome)
   Genes: CTSA and GALNS and GLB1 and NEU1

81. Beta-Galactosidase, Lysosomal (BGAL2l)
   H2O + GA1 → galactose + GA2  (lysosome)
   Genes: CTSA or GALNS or GLB1 or GM2A or PSAP or NEU1

82. Hexosaminidase A;Lysosomal Or Hexosaminidase B;Lysosomal (HEXAHBl)
   H2O + GA2 → N-acetylgalactosamine + Galactosyl Glucosyl Ceramide  (lysosome)
   Genes: (HEXB and GM2A and HEXA) or (HEXB and GM2A)

83. Beta-Galactosidase, Lysosomal (BGAL3l)
   H2O + GD1b → galactose + GD2  (lysosome)
   Genes: GLB1

84. Hexosaminidase A, Lysosomal (HEXA2l)
   H2O + GD2 → N-acetylgalactosamine + GD3  (lysosome)
   Genes: HEXB and HEXA

85. Alpha-Galactosidase, Lysosomal (GLA2l)
   globotriaosylceramide + H2O → galactose + Galactosyl Glucosyl Ceramide  (lysosome)
   Genes: GLA and PSAP

86. Sialidase, Plasma Membrane (Neu3) (NEU32e)
   H2O + GD1a → N-acetylneuraminate + Ganglioside Gm1  (extracellular)
   Genes: NEU3

87. Sialidase, Plasma Membrane (Neu3) (NEU35e)
   H2O + GD3 → N-acetylneuraminate + GM3  (extracellular)
   Genes: NEU3

88. Sialidase, Plasma Membrane (Neu3) (NEU31e)
   H2O + GM3 → N-acetylneuraminate + Galactosyl Glucosyl Ceramide  (extracellular)
   Genes: NEU3

89. Beta-Galactosidase, Plasma Membrane (BGAL1e)
   H2O + Galactosyl Glucosyl Ceramide → galactose + glucosylceramide pool  (extracellular)
   Genes: GLB1

90. HMR_0766, EC 3.2.1.23
   galactose + glucosylceramide pool → H2O + LacCer pool  (extracellular)
   Genes: GLB1L or GLB1
   Evidence: PMID 12133002, 4475632, 5810070

91. Beta-Glucosidase, Plasma Membrane (Gba2) (GBA2e)
   glucosylceramide pool + H2O → glucose + ceramide pool  (extracellular)
   Genes: GBA2

92. Sphingomyelin Synthase 2 (SMS21e)
   PC-LD pool + ceramide pool → 1,2-diacylglycerol-LD-TAG pool + SM pool  (extracellular)
   Genes: SGMS2

93. Sialidase, Plasma Membrane (Neu3) (NEU36e)
   GQ1b + H2O → N-acetylneuraminate + GT1b  (extracellular)
   Genes: NEU3

94. Sialidase, Plasma Membrane (Neu3) (NEU34e)
   H2O + GT1b → N-acetylneuraminate + GD1b  (extracellular)
   Genes: NEU3

95. Sialidase, Plasma Membrane (Neu3) (NEU33e)
   H2O + GD1b → N-acetylneuraminate + Ganglioside Gm1  (extracellular)
   Genes: NEU3

96. Sialidase, Plasma Membrane (Neu3) (NEU37e)
   H2O + GD2 → N-acetylneuraminate + N-Acetyl-Beta-D-Galactosaminyl-(1->4)-[Alpha-N-Acetylneuraminosyl-(2->3)]-Beta-D-Galactosyl-Beta-D-Glucosyl-(1<->1)-Ceramide Anion  (extracellular)
   Genes: NEU3

97. Hexosaminidase A, Plasma Membrane (HEXA3e)
   H2O + N-Acetyl-Beta-D-Galactosaminyl-(1->4)-[Alpha-N-Acetylneuraminosyl-(2->3)]-Beta-D-Galactosyl-Beta-D-Glucosyl-(1<->1)-Ceramide Anion → N-acetylgalactosamine + GM3  (extracellular)
   Genes: HEXB and GM2A and HEXA

98. Sialidase, Plasma Membrane (Neu3) (NEU39e)
   H2O + GM1b → N-acetylneuraminate + GA1  (extracellular)
   Genes: NEU3

Genes: DEGS1, ACER3, ASAH1, ACER2, SGMS2, SGMS1, SPTLC1, SPTLC2, SPTLC3, KDSR, SPHK2, DBP, SPHK1, PLPP1, LPIN2, LPIN3, LPIN1, PLPP2, PLPP3, SGPL1, CERS4, CERS5, CERS2, CERS6, CERS1, CERK, UGCG, GBA2, GBA1, GLT8D1, B4GALT7, PIGV, PIGB, POMGNT1, B4GALT1, UGGT2, GALNT7, B4GALT2, B4GALT6, PIGZ, B4GALT4, STT3A, UGGT1, PIGM, OGT, GBGT1, B3GNT7, B4GALT5, B4GALT3, B3GALNT2, POGLUT1, STT3B, B4GALNT2, MGAT5B, B3GNT2, POFUT3, QTGAL, B3GNT4, B3GNT5, B3GNT3, B4GALNT4, B3GALT5, B3GLCT, FUT4, POFUT4, B3GNT9, GLB1L, GLB1, PLPPR2, PLPPR3, PLPP5, PLPP4, SMPD2, SMPD4, SMPD1, A4GALT, B3GALNT1, ST3GAL1, ST3GAL4, ST3GAL2, B4GALNT1, B3GALT4, ST6GALNAC5, ST6GALNAC4, ST6GALNAC6, ST6GALNAC2, ST8SIA1, ST8SIA5, ST3GAL5, NAGA, GAL3ST1, ARSA, GALC, GLA, SLC33A1, SGPP1, CTSA, GALNS, GM2A, PSAP, NEU1, HEXB, HEXA, NEU3